2015_07_22_model (marichards/methanococcus): Menaquinone and Phylloquinone Biosynthesis
Organism: an organism or community that the file does not name
8 reactions.

- H2O + Succinylbenzoate <=> SHCHC in the cytosol. O-succinylbenzoate-CoA synthase (EC 4.2.1.-, 4.2.1.113), no gene assigned.
- H + CoA + ATP + Succinylbenzoate <=> PPi + AMP + Succinylbenzoyl-CoA in the cytosol. O-Succinylbenzoate:CoA ligase (AMP-forming) (EC 6.2.1.26), no gene assigned.
- H + Succinylbenzoyl-CoA => H2O + 1_4-Dihydroxy-2-naphthoyl-CoA in the cytosol. rxn05024 (EC 4.1.3.36), no gene assigned.
- H + Farnesylfarnesylgeraniol + 1-4-Dihydroxy-2-naphthoate => CO2 + PPi + 2-Demethylmenaquinol_8 in the cytosol. 1,4-dihydroxy-2-naphthoate octaprenyltransferase (EC 2.5.1.74), no gene assigned.
- Chorismate <=> Isochorismate in the cytosol. Chorismate hydroxymutase (EC 5.4.4.2, 5.4.99.6), no gene assigned.
- H + 2-Oxoglutarate + Isochorismate => CO2 + 2-Succinyl-5-enolpyruvyl-6-hydroxy-3-cyclohexene-1-carboxylate in the cytosol. 2-succinyl-5-enolpyruvyl-6-hydroxy-3-cyclohexene-1-carboxylate (EC 2.2.1.9), no gene assigned.
- 2-Succinyl-5-enolpyruvyl-6-hydroxy-3-cyclohexene-1-carboxylate => Pyruvate + SHCHC in the cytosol. 2-succinyl-6-hydroxy-2,4-cyclohexadiene-1-carboxylate synthase (EC 4.2.99.20), no gene assigned.
- CoA + 1-4-Dihydroxy-2-naphthoate => Succinylbenzoyl-CoA in the cytosol. O-Succinylbenzoyl-CoA 1,4-dihydroxy-2-naphthoate-lyase (EC 4.1.3.36), no gene assigned.